Serotonin and melatonin biosynthesis in Homo sapiens
Subsystem of blankName (saracardoso/Metabolic_Models), a genome-scale metabolic model of Homo sapiens. It holds 13 reactions and 29 genes.

1. MAR04537, EC 1.14.16.4
   O2 + tetrahydrobiopterin + tryptophan → 4alpha-hydroxytetrahydrobiopterin + 5-hydroxy-L-tryptophan  (cytosol)
   Genes: TPH1 or TPH2

2. MAR04545, EC 4.1.1.28
   5-hydroxy-L-tryptophan + H+ → CO2 + serotonin  (cytosol)
   Genes: DDC
   Evidence: PMID 11513473

3. MAR04546, EC 2.3.1.87
   acetyl-CoA + serotonin → CoA + H+ + N-acetyl-serotonin  (cytosol)
   Genes: AANAT

4. MAR04547, EC 2.1.1.4
   N-acetyl-serotonin + SAM → H+ + melatonin + SAH  (cytosol)
   Genes: ASMT

5. MAR04548, EC 1.14.14.1
   6-hydroxymelatonin + H+ ⇌ hydroxide + melatonin  (cytosol)
   Genes: CYP1B1 or CYP1A1 or CYP1A2
   Evidence: PMID 12044950

6. MAR04552
   hydroxide + melatonin → melatonin radical  (cytosol)
   Evidence: PMID 12044950 Closed in the default model.

7. MAR04550, EC 1.13.11.52
   melatonin + O2 → formyl-N-acetyl-5-methoxykynurenamine  (cytosol)
   Genes: IDO1 or IDO2
   Evidence: PMID 12044950, 12044950 Closed in the default model.

8. MAR04558, EC 1.4.3.4
   H2O + O2 + serotonin → 5-hydroxyindoleacetaldehyde + H+ + H2O2 + NH3  (cytosol)
   Genes: MAOB or MAOA

9. MAR04559, EC 1.2.1.3
   5-hydroxyindoleacetaldehyde + H2O + NAD+ → 5-hydroxyindoleacetate + 2 H+ + NADH  (cytosol)
   Genes: ALDH3A2 or ALDH2 or ALDH1B1 or ALDH9A1 or ALDH7A1
   Evidence: PMID 8155713, 8605195 Closed in the default model.

10. MAR04560, EC 1.2.3.1
   5-hydroxyindoleacetaldehyde + H2O + O2 → 5-hydroxyindoleacetate + H+ + H2O2  (cytosol)
   Genes: AOX1
   Evidence: PMID 11569919, 16143537

11. MAR04561, EC 1.1.1.1
   5-hydroxyindoleacetaldehyde + H+ + NADPH ⇌ 5-hydroxytryptophol + NADP+  (cytosol)
   Genes: ADHFE1 or ADH6 or ADH1A or ADH7 or ADH1B or ADH5 or ADH4 or ADH1C
   Evidence: PMID 10336614, 10336614, 10336614

12. MAR04563, EC 2.1.1.6
   5-hydroxytryptophol + SAM → 5-methoxytryptophol + H+ + SAH  (cytosol)
   Genes: COMT or LRRC51 or TOMT
   Evidence: PMID 7743212, 11821057

13. MAR04553
   cyclic-3-hydroxymelatonin + H2O → hydroxide + melatonin radical  (cytosol)
   Evidence: PMID 12044950 Closed in the default model.

Genes: TPH1, TPH2, DDC, AANAT, ASMT, CYP1B1, CYP1A1, CYP1A2, IDO1, IDO2, MAOB, MAOA, ALDH3A2, ALDH2, ALDH1B1, ALDH9A1, ALDH7A1, AOX1, ADHFE1, ADH6, ADH1A, ADH7, ADH1B, ADH5, ADH4, ADH1C, COMT, LRRC51, TOMT